One subsystem of EMBL GEMs Abiotrophia defectiva ATCC 49176, a genome-scale metabolic model of Abiotrophia defectiva ATCC 49176: 12 reactions and 6 genes.
The model file names no subsystems; reactions are grouped by the subsystem or pathway that their identifiers have in BiGG, VMH, KEGG or MetaCyc, so a group may be only a fragment of its pathway.

1. Formate-tetrahydrofolate ligase, EC 6.3.4.3
   ATP + Formate + 5,6,7,8-Tetrahydrofolate → 10-Formyltetrahydrofolate + ADP + Phosphate  (cytosol)
   Genes: folD or FOC79_RS07030

2. Methenyltetrahydrofolate cyclohydrolase, EC 3.5.4.9
   H2O + 5,10-Methenyltetrahydrofolate ⇌ 10-Formyltetrahydrofolate + H+  (cytosol)
   Genes: folD or FOC79_RS07030

3. Glycolaldehyde dehydrogenase, EC 1.2.1.21
   Glycolaldehyde + H2O + Nicotinamide adenine dinucleotide → Glycolate + 2 H+ + Nicotinamide adenine dinucleotide - reduced  (cytosol)

4. Methylenetetrahydrofolate dehydrogenase (NADP), EC 1.5.1.5
   5,10-Methylenetetrahydrofolate + Nicotinamide adenine dinucleotide phosphate ⇌ 5,10-Methenyltetrahydrofolate + Nicotinamide adenine dinucleotide phosphate - reduced  (cytosol)
   Genes: folD

5. Tetrahydrofolate aminomethyltransferase, EC 2.1.2.10
   H2O + 5,10-Methenyltetrahydrofolate → 5-Formyltetrahydrofolate + H+  (cytosol)
   Genes: FOC79_RS01640

6. 5 formethyltetrahydrofolate cyclo ligase, EC 6.3.3.2
   5-Formyltetrahydrofolate + ATP → ADP + 5,10-Methenyltetrahydrofolate + Phosphate  (cytosol)
   Genes: FOC79_RS00065

7. Methylenetetrahydrofolate dehydrogenase  NAD, EC 1.5.1.15
   5,10-Methylenetetrahydrofolate + Nicotinamide adenine dinucleotide → 5,10-Methenyltetrahydrofolate + Nicotinamide adenine dinucleotide - reduced  (cytosol)
   Genes: folD

8. 5,10-methylenetetrahydrofolate reductase (NADH), EC 1.5.1.20
   2 H+ + 5,10-Methylenetetrahydrofolate + Nicotinamide adenine dinucleotide - reduced → 5-Methyltetrahydrofolate + Nicotinamide adenine dinucleotide  (cytosol)
   Genes: metF

9. 5,10-methylenetetrahydrofolate reductase (NADH), EC 1.5.1.20
   H+ + 5,10-Methylenetetrahydrofolate + Nicotinamide adenine dinucleotide - reduced → 5-Methyltetrahydrofolate + Nicotinamide adenine dinucleotide  (cytosol)
   Genes: metF

10. 5 10 methylenetetrahydrofolatereductase  NADPH, EC 1.5.1.20
   2 H+ + 5,10-Methylenetetrahydrofolate + Nicotinamide adenine dinucleotide phosphate - reduced → 5-Methyltetrahydrofolate + Nicotinamide adenine dinucleotide phosphate  (cytosol)
   Genes: metF

11. Dihydrofolate reductase
   7,8-Dihydrofolate + Nicotinamide adenine dinucleotide phosphate ⇌ Nicotinamide adenine dinucleotide phosphate - reduced + Folate  (cytosol)
   Genes: FOC79_RS09345

12. Folate reductase, EC 1.5.1.3
   Nicotinamide adenine dinucleotide phosphate - reduced + Folate → 7,8-Dihydrofolate + Nicotinamide adenine dinucleotide phosphate  (cytosol)

Genes: FOC79_RS09345, FOC79_RS00065, folD, FOC79_RS07030, metF, FOC79_RS01640

Subsystem: Folate Metabolism